filtered-Reactions.tbl (DriesClose/Validation-PaRMMoSaHN): partial TCA cycle (obligate autotrophs)
Organism: an organism or community that the file does not name
13 reactions and 4 genes.

1. citrate hydroxymutase, EC 4.2.1.3, 4.2.1.4
   Citrate <=> Isocitrate  (cytosol)
   Genes: NOEMGP_00490 or NOEMGP_01900

2. isocitrate hydro-lyase (cis-aconitate-forming), EC 4.2.1.3, 4.2.1.4
   Isocitrate <=> H2O + cis-Aconitate  (cytosol)
   Genes: NOEMGP_00490 or NOEMGP_01900

3. citrate hydro-lyase (cis-aconitate-forming), EC 4.2.1.3, 4.2.1.4
   Citrate <=> H2O + cis-Aconitate  (cytosol)
   Genes: NOEMGP_00490 or NOEMGP_01900

4. isocitrate hydro-lyase (cis-aconitate-forming), EC 4.2.1.3, 4.2.1.4
   D-threo-Isocitric acid <=> H2O + cis-Aconitate  (cytosol)
   Genes: NOEMGP_00490 or NOEMGP_01900

5. isocitrate hydro-lyase (cis-aconitate-forming), EC 4.2.1.3, 4.2.1.4
   D-erythro-Isocitric acid <=> H2O + cis-Aconitate  (cytosol)
   Genes: NOEMGP_00490 or NOEMGP_01900

6. citrate hydroxymutase, EC 4.2.1.3, 4.2.1.4
   Citrate <=> D-threo-Isocitric acid  (cytosol)
   Genes: NOEMGP_00490 or NOEMGP_01900

7. citrate hydroxymutase, EC 4.2.1.3, 4.2.1.4
   Citrate <=> D-erythro-Isocitric acid  (cytosol)
   Genes: NOEMGP_00490 or NOEMGP_01900

8. fumarate reductase, EC 1.3.5.1
   Fumarate + Menaquinol 8 => Succinate + Menaquinone 8  (cytosol)
   Genes: NOEMGP_18235 or NOEMGP_18240

9. fumarate reductase complex (i.e. FRD, involved in anaerobic respiration, repressed in aerobic respiration), EC 1.3.5.1
   Succinate + Ubiquinone-8 => Fumarate + Ubiquinol-8  (cytosol)
   Genes: NOEMGP_18235 or NOEMGP_18240

10. fumarate reductase, EC 1.3.5.1
   Fumarate + 2-Demethylmenaquinol 8 => Succinate + 2-Demethylmenaquinone 8  (cytosol)
   Genes: NOEMGP_18235 or NOEMGP_18240

11. Succinic dehydrogenase, EC 1.3.5.1
   Succinate + Ubiquinone-6 => Fumarate + Ubiquinol-6  (cytosol)
   Genes: NOEMGP_18235 or NOEMGP_18240

12. succinate dehydrogenase (menaquinol 7:0 proton), EC 1.3.5.1
   Fumarate [cytosol] + mql7 [extracellular space] <=> Succinate [cytosol] + Menaquinone 7 [extracellular space]
   Genes: NOEMGP_18235 or NOEMGP_18240

13. succinate dehydrogenase (methylmenaquinol 7: 0proton), EC 1.3.5.1
   Fumarate [cytosol] + methymenaquinol 7 [extracellular space] => Succinate [cytosol] + methylmenaquinone 7 [extracellular space]
   Genes: NOEMGP_18235 or NOEMGP_18240

Genes: NOEMGP_00490, NOEMGP_01900, NOEMGP_18235, NOEMGP_18240